One subsystem of AGORA2 Streptococcus agalactiae GB00893, a genome-scale metabolic model of Streptococcus agalactiae GB00893, version 2.01: 8 reactions and 12 genes.

- 2-Dehydro-3-deoxy-D-galactonate 6-phosphate <=> Glyceraldehyde 3-phosphate + Pyruvate in the cytosol. 2-dehydro-3-deoxy-6-phosphogalactonate aldolase (EC 4.1.2.21), encoded by folB or SAG0348_RS111525.
- D-Tagatose 1,6-biphosphate <=> Dihydroxyacetone phosphate + Glyceraldehyde 3-phosphate in the cytosol. Tagatose-bisphosphate aldolase (EC 4.1.2.40), encoded by SAG0348_RS112590.
- 6-Phospho-D-galactose <=> D-Tagatose 6-phosphate in the cytosol. galactose-6-phosphate isomerase (EC 5.3.1.26), encoded by SAG0348_RS112575 or SAG0348_RS112580.
- ATP + D-Galactose => ADP + D-galactopyranose 1-phosphate + H+ in the cytosol. Galactokinase (EC 2.7.1.6), no gene assigned.
- D-galactopyranose 1-phosphate + H+ + UTP <=> Diphosphate + UDP-D-galactose(2-) in the cytosol. Galactose-1-Phosphate Uridylyltransferase (EC 2.7.7.10, 2.7.7.64), encoded by SAG0348_RS113145 or SAG0348_RS117125 or WP_000978442.1.
- UDPglucose <=> UDP-D-galactose(2-) in the cytosol. UDPglucose 4-Epimerase (EC 5.1.3.2), encoded by SAG0348_RS117130 or SAG0348_RS112615.
- D-galactopyranose 1-phosphate + UDPglucose <=> D-Glucose 1-phosphate + UDP-D-galactose(2-) in the cytosol. UDPglucose-Hexose-1-Phosphate Uridylyltransferase (EC 2.7.7.12), no gene assigned.
- D-Glucose 1-phosphate + H+ + UTP <=> Diphosphate + UDPglucose in the cytosol. UTP-Glucose-1-Phosphate Uridylyltransferase (EC 2.7.7.9), encoded by SAG0348_RS120085 or galU.

Genes: folB, SAG0348_RS111525, SAG0348_RS112575, SAG0348_RS112580, SAG0348_RS113145, SAG0348_RS117125, WP_000978442.1, SAG0348_RS120085, galU, SAG0348_RS112590, SAG0348_RS117130, SAG0348_RS112615

Subsystem: Galactose metabolism